One subsystem of SRR9274596.asm1 (Gibbons-Lab/2021_microbiome_course_data), a genome-scale metabolic model of an organism or community that the file does not name: 18 reactions and 24 genes.
The model file names no subsystems; reactions are grouped by the subsystem or pathway that their identifiers have in BiGG, VMH, KEGG or MetaCyc, so a group may be only a fragment of its pathway.

reaction | equation | compartment | EC | gene rule | PMID
AADb | Acetate + ATP ⇌ Acetyl-adenylate + Diphosphate | cytosol | - | k141_471_4 | -
AADa | Acetyl-adenylate + CoA ⇌ Acetyl-CoA + AMP | cytosol | - | k141_471_4 | -
Acetaldehyde dehydrogenase (acetylating) | Acetaldehyde + CoA + NAD+ ⇌ Acetyl-CoA + H+ + NADH | cytosol | 1.2.1.10 | k141_163_4 or k141_234_12 or k141_471_86 | -
Phosphotransacetylase | Acetyl-CoA + Phosphate ⇌ Acetyl phosphate + CoA | cytosol | 2.3.1.8 | k141_313_3 or k141_73_66 or k141_84_8 | -
Acetate kinase | Acetate + ATP ⇌ Acetyl phosphate + ADP | cytosol | 2.7.2.1, 2.7.2.15 | k141_439_45 or k141_84_7 | -
Succinyl-CoA:acetate CoA transferase | Acetate + Succinyl-CoA ⇌ Acetyl-CoA + Succinate | cytosol | 2.8.3.18 | k141_43_18 | -
2-alpha-Hydroxyethylthiamine diphosphate lipoamide | Hydroxy ethyl Thiamin diphosphate + Lipoamide ⇌ S-Acetyldihydrolipoamide + Thiamine diphosphate | cytosol | - | - | -
Acetyl-CoA synthetase | Acetate + ATP + CoA → Acetyl-CoA + AMP + Diphosphate | cytosol | 6.2.1.1 | k141_471_4 | -
Aldose reductase (acetol) | Acetol cytosol + H+ + NADPH → (S)-Propane-1,2-diol + NADP+ | cytosol | - | k141_471_86 | -
D-lactate dehydrogenase | D-Lactate + NAD+ ⇌ H+ + NADH + Pyruvate | cytosol | 1.1.1.28 | k141_362_102 | -
D3AIBT | D-3-Amino-isobutanoate + Pyruvate ⇌ 2-Methyl-3-oxopropanoate + L-Alanine | cytosol | - | - | -
Pyruvate formate lyase | CoA + Pyruvate → Acetyl-CoA + Formate | cytosol | 2.3.1.54 | k141_393_13 or k141_468_34 or (k141_393_13 and k141_393_14) or (k141_468_33 and k141_468_34) | -
Pyruvate flavodoxin oxidoreductase | CoA + Flavodoxin (oxidized) - obsolete + H+ + Pyruvate → Acetyl-CoA + CO2 + Flavodoxin (reduced) - obsolete | cytosol | 1.2.7.-, 1.2.7.1 | k141_241_15 and k141_49_6 | -
Sodium transport out via ABC system | ATP [cytosol] + H2O [cytosol] + Sodium [cytosol] → ADP [cytosol] + H+ [cytosol] + Sodium [extracellular space] + Phosphate [cytosol] | several | 3.6.3.15, 3.6.3.7 | k141_457_44 or (k141_264_3 and k141_264_4) | -
Oxaloacetate decarboxylase | H+ + Oxaloacetate → CO2 + Pyruvate | cytosol | 1.1.1.38, 1.1.1.40, 4.1.1.3 | k141_313_3 or k141_362_113 or (k141_362_113 and k141_400_19) | -
Oxaloacetate decarboxylase sodium pump | H+ [cytosol] + 2 Sodium [cytosol] + Oxaloacetate [cytosol] → CO2 [cytosol] + 2 Sodium [periplasm] + Pyruvate [cytosol] | several | - | k141_362_113 and k141_76_22 | -
Alcohol dehydrogenase  reverse rxn  acetaldehyde   ethanol | Acetaldehyde + H+ + NADH ⇌ Ethanol + NAD+ | cytosol | 1.1.1.1, 1.1.1.71 | k141_271_2 | -
Alcohol dehydrogenase (ethanol) | Ethanol + NAD+ ⇌ Acetaldehyde + H+ + NADH | cytosol | 1.1.1.1, 1.1.1.71 | k141_163_4 or k141_234_12 or k141_471_86 | -

Genes: k141_471_4, k141_163_4, k141_234_12, k141_471_86, k141_439_45, k141_84_7, k141_271_2, k141_362_102, k141_457_44, k141_264_3, k141_264_4, k141_313_3, k141_362_113, k141_400_19, k141_76_22, k141_393_13, k141_468_34, k141_393_14, k141_468_33, k141_241_15, k141_49_6, k141_73_66, k141_84_8, k141_43_18

Subsystem: Pyruvate metabolism